One subsystem of AGORA2 Bacillus cereus BAG1X1 3, a genome-scale metabolic model of Bacillus cereus BAG1X1 3, version 2.01: 196 reactions and 266 genes (part 1 of 2).

1. 2-Hydroxyphenylacetate transport in via proton symport reversible
   2-Hydroxyphenylacetate [extracellular space] + H+ [extracellular space] ⇌ 2-Hydroxyphenylacetate [cytosol] + H+ [cytosol]

2. 2-Oxobutanoate transport via proton symport, reversible
   2-Oxobutanoate [extracellular space] + H+ [extracellular space] ⇌ 2-Oxobutanoate [cytosol] + H+ [cytosol]

3. 3-Hydroxyphenylacetate transport in via proton symport reversible
   3-Hydroxyphenylacetate [extracellular space] + H+ [extracellular space] ⇌ 3-Hydroxyphenylacetate [cytosol] + H+ [cytosol]

4. (3,4-dihydroxyphenyl)acetate transport in via proton symport reversible
   (3,4-dihydroxyphenyl)acetate [extracellular space] + H+ [extracellular space] ⇌ (3,4-dihydroxyphenyl)acetate [cytosol] + H+ [cytosol]

5. 5-aminosalicylic acid permease
   5-Aminosalicylic Acid (Mesalamine) [extracellular space] ⇌ 5-Aminosalicylic Acid (Mesalamine) [cytosol]

6. 5-Fluorouracil transport via Faciliated Diffusion
   5-Fluorouracil [extracellular space] ⇌ 5-Fluorouracil [cytosol]
   Genes: 1053172.3.1064.peg

7. Transport of 4-Aminobutyrate  via Proton Symport, Reversible
   4-Aminobutanoate [extracellular space] + H+ [extracellular space] ⇌ 4-Aminobutanoate [cytosol] + H+ [cytosol]
   Genes: ICG_RS09480

8. N-Acetyl-5-Aminosalicylic Acid permease
   N-Acetyl-5-Aminosalicylic Acid [cytosol] ⇌ N-Acetyl-5-Aminosalicylic Acid [extracellular space]

9. Acetoacetate Transport via Proton Symport
   Acetoacetate [extracellular space] + H+ [extracellular space] ⇌ Acetoacetate [cytosol] + H+ [cytosol]
   Genes: ICG_RS11675

10. Acetaldehyde Reversible Transport
   Acetaldehyde [extracellular space] ⇌ Acetaldehyde [cytosol]

11. N-Acetyl-D-glucosamine transport via PEP:Pyr PTS, EC 2.7.1.69
   N-acetyl-D-glucosamine [extracellular space] + Phosphoenolpyruvate [cytosol] → N-acetyl-D-glucosamine 6-phosphate(2-) [cytosol] + Pyruvate [cytosol]
   Genes: (ICG_RS24815 or ICG_RS07540) and (ICG_RS07540 or ICG_RS24815) and unknown gene and ICG_RS07550

12. Transport of Pyruvate Reversible via Proton Symport
   H+ [extracellular space] + Pyruvate [extracellular space] ⇌ H+ [cytosol] + Pyruvate [cytosol]

13. N-Acetylisoniazid permease
   N-Acetylisoniazid [cytosol] ⇌ N-Acetylisoniazid [extracellular space]

14. R acetoin diffusion
   (R)-Acetoin [extracellular space] ⇌ (R)-Acetoin [cytosol]

15. acetate transporter
   Acetate [extracellular space] ⇌ Acetate [cytosol]

16. Adenosine Transport Cnt3
   Adenosine [extracellular space] + H+ [extracellular space] ⇌ Adenosine [cytosol] + H+ [cytosol]

17. Adenosylcobalamin transport via ABC system
   Adenosylcobalamin [extracellular space] + ATP [cytosol] + H2O [cytosol] → Adenosylcobalamin [cytosol] + ADP [cytosol] + H+ [cytosol] + phosphate [cytosol]
   Genes: 1053172.3.1187_56.peg or 1053172.3.1188_54.peg

18. 2-oxoglutarate reversible transport via symport
   2-Oxoglutarate [extracellular space] + H+ [extracellular space] ⇌ 2-Oxoglutarate [cytosol] + H+ [cytosol]
   Genes: WP_000991755.1 or ICG_RS27710

19. L-alanyl-L-aspartate transport via ABC system
   L-alanyl-L-aspartate [extracellular space] + ATP [cytosol] + H2O [cytosol] → ADP [cytosol] + L-alanyl-L-aspartate [cytosol] + H+ [cytosol] + phosphate [cytosol]
   Genes: (ICG_RS25890 or ICG_RS22650 or ICG_RS21405 or ICG_RS26060) or (ICG_RS23195 or ICG_RS25900 or ICG_RS26070 or ICG_RS21415 or ICG_RS16525 or ICG_RS22660 or ICG_RS16015) or (ICG_RS25895 or ICG_RS23960 or ICG_RS22655 or ICG_RS26065 or ICG_RS21410) or (ICG_RS10405 or ICG_RS23980 or ICG_RS18290 or ICG_RS21425 or ICG_RS17530 or ICG_RS25915 or ICG_RS26045 or ICG_RS13685 or ICG_RS22670 or ICG_RS13870 or ICG_RS26040 or ICG_RS10415 or ICG_RS23010 or ICG_RS28750 or ICG_RS26055 or ICG_RS21395 or ICG_RS10410 or ICG_RS25910)

20. L-alanyl-L-glutamine transport via ABC system
   L-alanyl-L-glutamine [extracellular space] + ATP [cytosol] + H2O [cytosol] → ADP [cytosol] + L-alanyl-L-glutamine [cytosol] + H+ [cytosol] + phosphate [cytosol]
   Genes: (ICG_RS21405 or ICG_RS26060 or ICG_RS25890 or ICG_RS22650) or (ICG_RS25900 or ICG_RS23195 or ICG_RS22660 or ICG_RS16525 or ICG_RS16015 or ICG_RS26070 or ICG_RS21415) or (ICG_RS25895 or ICG_RS23960 or ICG_RS22655 or ICG_RS21410 or ICG_RS26065) or (ICG_RS26055 or ICG_RS21395 or ICG_RS28750 or ICG_RS10410 or ICG_RS25910 or ICG_RS21425 or ICG_RS17530 or ICG_RS10405 or ICG_RS18290 or ICG_RS23980 or ICG_RS26040 or ICG_RS10415 or ICG_RS23010 or ICG_RS25915 or ICG_RS26045 or ICG_RS13685 or ICG_RS22670 or ICG_RS13870)

21. L-alanyl-L-glutamate transport via ABC system
   L-alanyl-L-glutamate [extracellular space] + ATP [cytosol] + H2O [cytosol] → ADP [cytosol] + L-alanyl-L-glutamate [cytosol] + H+ [cytosol] + phosphate [cytosol]
   Genes: (ICG_RS21405 or ICG_RS26060 or ICG_RS25890 or ICG_RS22650) or (ICG_RS23195 or ICG_RS25900 or ICG_RS26070 or ICG_RS21415 or ICG_RS22660 or ICG_RS16525 or ICG_RS16015) or (ICG_RS23960 or ICG_RS25895 or ICG_RS21410 or ICG_RS26065 or ICG_RS22655) or (ICG_RS10405 or ICG_RS18290 or ICG_RS23980 or ICG_RS21425 or ICG_RS17530 or ICG_RS25915 or ICG_RS26045 or ICG_RS13685 or ICG_RS22670 or ICG_RS13870 or ICG_RS26040 or ICG_RS10415 or ICG_RS23010 or ICG_RS28750 or ICG_RS26055 or ICG_RS21395 or ICG_RS10410 or ICG_RS25910)

22. L-alanylglycine transport via ABC system
   L-alanylglycine [extracellular space] + ATP [cytosol] + H2O [cytosol] → ADP [cytosol] + L-alanylglycine [cytosol] + H+ [cytosol] + phosphate [cytosol]
   Genes: (ICG_RS25890 or ICG_RS22650 or ICG_RS21405 or ICG_RS26060) or (ICG_RS23195 or ICG_RS25900 or ICG_RS21415 or ICG_RS26070 or ICG_RS22660 or ICG_RS16015 or ICG_RS16525) or (ICG_RS26065 or ICG_RS21410 or ICG_RS22655 or ICG_RS25895 or ICG_RS23960) or (ICG_RS10405 or ICG_RS18290 or ICG_RS23980 or ICG_RS21425 or ICG_RS17530 or ICG_RS25915 or ICG_RS26045 or ICG_RS22670 or ICG_RS13685 or ICG_RS13870 or ICG_RS26040 or ICG_RS10415 or ICG_RS23010 or ICG_RS28750 or ICG_RS26055 or ICG_RS21395 or ICG_RS25910 or ICG_RS10410)

23. L-alanyl-L-histidine transport via ABC system
   L-alanyl-L-histidine [extracellular space] + ATP [cytosol] + H2O [cytosol] → ADP [cytosol] + L-alanyl-L-histidine [cytosol] + H+ [cytosol] + phosphate [cytosol]
   Genes: (ICG_RS26060 or ICG_RS21405 or ICG_RS22650 or ICG_RS25890) or (ICG_RS21415 or ICG_RS26070 or ICG_RS22660 or ICG_RS16015 or ICG_RS16525 or ICG_RS23195 or ICG_RS25900) or (ICG_RS21410 or ICG_RS26065 or ICG_RS22655 or ICG_RS25895 or ICG_RS23960) or (ICG_RS17530 or ICG_RS21425 or ICG_RS10405 or ICG_RS18290 or ICG_RS23980 or ICG_RS10415 or ICG_RS23010 or ICG_RS26040 or ICG_RS13685 or ICG_RS22670 or ICG_RS13870 or ICG_RS25915 or ICG_RS26045 or ICG_RS21395 or ICG_RS26055 or ICG_RS28750 or ICG_RS25910 or ICG_RS10410)

24. L-alanyl-L-leucine transport via ABC system
   L-alanyl-L-leucine [extracellular space] + ATP [cytosol] + H2O [cytosol] → ADP [cytosol] + L-alanyl-L-leucine [cytosol] + H+ [cytosol] + phosphate [cytosol]
   Genes: (ICG_RS26060 or ICG_RS21405 or ICG_RS22650 or ICG_RS25890) or (ICG_RS23195 or ICG_RS25900 or ICG_RS21415 or ICG_RS26070 or ICG_RS22660 or ICG_RS16525 or ICG_RS16015) or (ICG_RS25895 or ICG_RS23960 or ICG_RS26065 or ICG_RS21410 or ICG_RS22655) or (ICG_RS10405 or ICG_RS18290 or ICG_RS23980 or ICG_RS21425 or ICG_RS17530 or ICG_RS25915 or ICG_RS26045 or ICG_RS13685 or ICG_RS22670 or ICG_RS13870 or ICG_RS26040 or ICG_RS10415 or ICG_RS23010 or ICG_RS28750 or ICG_RS26055 or ICG_RS21395 or ICG_RS25910 or ICG_RS10410)

25. Transport of Alanine via Pat4
   L-alanine [extracellular space] ⇌ L-alanine [cytosol]
   Genes: 1053172.3.4870.peg

26. L-alanyl-L-threonine transport via ABC system
   L-alanyl-L-threonine [extracellular space] + ATP [cytosol] + H2O [cytosol] → ADP [cytosol] + L-alanyl-L-threonine [cytosol] + H+ [cytosol] + phosphate [cytosol]
   Genes: (ICG_RS25890 or ICG_RS22650 or ICG_RS21405 or ICG_RS26060) or (ICG_RS23195 or ICG_RS25900 or ICG_RS26070 or ICG_RS21415 or ICG_RS16525 or ICG_RS22660 or ICG_RS16015) or (ICG_RS26065 or ICG_RS21410 or ICG_RS22655 or ICG_RS23960 or ICG_RS25895) or (ICG_RS13870 or ICG_RS22670 or ICG_RS13685 or ICG_RS26045 or ICG_RS25915 or ICG_RS23010 or ICG_RS10415 or ICG_RS26040 or ICG_RS23980 or ICG_RS18290 or ICG_RS10405 or ICG_RS17530 or ICG_RS21425 or ICG_RS10410 or ICG_RS25910 or ICG_RS28750 or ICG_RS21395 or ICG_RS26055)

27. Alanine-Sodium Symporter
   L-alanine [extracellular space] + Sodium [extracellular space] → L-alanine [cytosol] + Sodium [cytosol]
   Genes: ICG_RS02525 or ICG_RS27460 or ICG_RS13975 or ICG_RS02585 or ICG_RS02530 or ICG_RS24070

28. arbutin transport via PEP:Pyr PTS
   Arbutin [extracellular space] + Phosphoenolpyruvate [cytosol] → Arbutin 6-phosphate [cytosol] + Pyruvate [cytosol]
   Genes: (ICG_RS27445 or ICG_RS09230) and unknown gene and (ICG_RS09230 or ICG_RS27445) and (ICG_RS09230 or ICG_RS27445) and ICG_RS07550

29. L-arabinose transport via ABC system, EC 3.6.3.17
   L-arabinose [extracellular space] + ATP [cytosol] + H2O [cytosol] → ADP [cytosol] + L-arabinose [cytosol] + H+ [cytosol] + phosphate [cytosol]
   Genes: ICG_RS13060

30. L arginine transport in via proton symport
   L-arginine [extracellular space] + H+ [extracellular space] → L-arginine [cytosol] + H+ [cytosol]
   Genes: ICG_RS24845 or ICG_RS24045 or ICG_RS23750 or ICG_RS11690

31. Y+Lat2 Utilized Transport
   L-arginine [extracellular space] + Ornithine [cytosol] ⇌ L-arginine [cytosol] + Ornithine [extracellular space]
   Genes: 1053172.3.2514.peg or 1053172.3.3366.peg or 1053172.3.4713.peg or 1053172.3.4936.peg or 1053172.3.5135.peg

32. arsenobetaine transport in via ABC system
   Arsenobetaine [extracellular space] + ATP [cytosol] + H2O [cytosol] → ADP [cytosol] + Arsenobetaine [cytosol] + H+ [cytosol] + phosphate [cytosol]
   Genes: (ICG_RS14165 or ICG_RS16480) and (ICG_RS14155 or ICG_RS16480) and (ICG_RS16485 or ICG_RS14160)

33. arsenobetaine transport in via proton symport
   Arsenobetaine [extracellular space] + H+ [extracellular space] ⇌ Arsenobetaine [cytosol] + H+ [cytosol]
   Genes: ICG_RS01795 or ICG_RS24505

34. L-asparagine reversible transport via proton symport
   L-asparagine [extracellular space] + H+ [extracellular space] ⇌ L-asparagine [cytosol] + H+ [cytosol]

35. arsenite transport via diffusion
   arsenite [extracellular space] ⇌ arsenite [cytosol]
   Genes: ICG_RS10890 or ICG_RS01860 or ICG_RS03225

36. Arsenate transport via permease
   arsenate [extracellular space] ⇌ arsenate [cytosol]
   Genes: ICG_RS01860 or ICG_RS03225 or ICG_RS10890

37. L-aspartate reversible transport via proton symport
   L-aspartate [extracellular space] + H+ [extracellular space] ⇌ L-aspartate [cytosol] + H+ [cytosol]
   Genes: ICG_RS18615 or ICG_RS20080

38. Transport of (R)-3-hydroxybutanoate [extraorganism-cytosol](passive)
   (R)-3-hydroxybutyrate [extracellular space] ⇌ (R)-3-hydroxybutyrate [cytosol]
   Genes: ICG_RS16775 or ICG_RS13210

39. R R butanediol transport inout via diffusion reversible
   R R 2 3 Butanediol [cytosol] ⇌ R R 2 3 Butanediol [extracellular space]

40. Biotin transport via ABC system
   ATP [cytosol] + Biotin [extracellular space] + H2O [cytosol] → ADP [cytosol] + Biotin [cytosol] + H+ [cytosol] + phosphate [cytosol]
   Genes: 1053172.3.2054_16.peg or 1053172.3.648_16.peg

41. butanesulfonate transport via ABC system
   ATP [cytosol] + butanesulfonate [extracellular space] + H2O [cytosol] → ADP [cytosol] + butanesulfonate [cytosol] + H+ [cytosol] + phosphate [cytosol]
   Genes: ICG_RS13515 and ICG_RS13510 and ICG_RS13520

42. Butyrate Transport via Proton Symport, Reversible
   Butyrate [extracellular space] + H+ [extracellular space] ⇌ Butyrate [cytosol] + H+ [cytosol]
   Genes: ICG_RS11675

43. Benzamide transport via proton symport
   Benzamide [extracellular space] + H+ [extracellular space] ⇌ Benzamide [cytosol] + H+ [cytosol]

44. beta-glucuronidase reaction product export Benzoate
   benzoate [cytosol] → benzoate [extracellular space]

45. Calcium transport via proton antiport, irreversible
   calcium(2+) [extracellular space] + H+ [cytosol] → calcium(2+) [cytosol] + H+ [extracellular space]
   Genes: ICG_RS24905 or WP_002094747.1

46. cadmium transport out via ABC system, EC 3.6.3.3, 3.6.3.46
   ATP [cytosol] + Cadmium [cytosol] + H2O [cytosol] → ADP [cytosol] + Cadmium [extracellular space] + H+ [cytosol] + phosphate [cytosol]
   Genes: ICG_RS09450 or ICG_RS24950

47. cadmium transport out via antiport, reversible
   Cadmium [cytosol] + H+ [extracellular space] + potassium [extracellular space] ⇌ Cadmium [extracellular space] + H+ [cytosol] + potassium [cytosol]
   Genes: ICG_RS09430 or ICG_RS18810

48. potassium transport via uniport reversible (facilitated diffusion)
   potassium [extracellular space] ⇌ potassium [cytosol]

49. potassium proton antiporter irreversible
   H+ [extracellular space] + potassium [cytosol] → H+ [cytosol] + potassium [extracellular space]
   Genes: ICG_RS20720 or ICG_RS07905

50. H+/K+ Gastric/Non-Gastric P-ATPase And ABC ATPase, EC 3.6.3.10, 3.6.3.12
   ATP [cytosol] + H2O [cytosol] + potassium [extracellular space] → ADP [cytosol] + H+ [extracellular space] + potassium [cytosol] + phosphate [cytosol]
   Genes: ICG_RS23525 or (ICG_RS23530 or ICG_RS30050) or ICG_RS23520

51. Zinc transport out via antiport
   H+ [extracellular space] + potassium [extracellular space] + Zinc [cytosol] ⇌ H+ [cytosol] + potassium [cytosol] + Zinc [extracellular space]
   Genes: ICG_RS09430 or ICG_RS18810

52. zinc transport via ABC system, EC 3.6.3.5
   ATP [cytosol] + H2O [cytosol] + Zinc [extracellular space] → ADP [cytosol] + H+ [cytosol] + phosphate [cytosol] + Zinc [cytosol]
   Genes: ICG_RS06365 and ICG_RS06360 and ICG_RS17555

53. cellobiose transport via PEPPyr PTS
   cellobiose [extracellular space] + Phosphoenolpyruvate [cytosol] → 6-Phospho-beta-D-glucosyl-(1,4)-D-glucose [cytosol] + Pyruvate [cytosol]
   Genes: ((ICG_RS01950 or ICG_RS01915) and (ICG_RS01920 or ICG_RS01955)) or (ICG_RS01945 or ICG_RS01910)

54. L-cysteinylglycine transport via ABC system
   ATP [cytosol] + L-cysteinylglycine [extracellular space] + H2O [cytosol] → ADP [cytosol] + L-cysteinylglycine [cytosol] + H+ [cytosol] + phosphate [cytosol]
   Genes: (ICG_RS25890 or ICG_RS22650 or ICG_RS21405 or ICG_RS26060) or (ICG_RS23195 or ICG_RS25900 or ICG_RS21415 or ICG_RS26070 or ICG_RS16525 or ICG_RS22660 or ICG_RS16015) or (ICG_RS22655 or ICG_RS21410 or ICG_RS26065 or ICG_RS23960 or ICG_RS25895) or (ICG_RS10410 or ICG_RS25910 or ICG_RS21395 or ICG_RS26055 or ICG_RS28750 or ICG_RS23010 or ICG_RS10415 or ICG_RS26040 or ICG_RS13870 or ICG_RS22670 or ICG_RS13685 or ICG_RS26045 or ICG_RS25915 or ICG_RS17530 or ICG_RS21425 or ICG_RS23980 or ICG_RS18290 or ICG_RS10405)

55. choline transport via proton symport, reversible
   Choline [extracellular space] + H+ [extracellular space] ⇌ Choline [cytosol] + H+ [cytosol]
   Genes: ICG_RS00625

56. citrate transport in via proton symport
   Citrate [extracellular space] + H+ [extracellular space] → Citrate [cytosol] + H+ [cytosol]

57. CO2 Transporter via Diffusion
   CO2 [extracellular space] ⇌ CO2 [cytosol]

58. cobalt transport in/out via permease (no H+)
   Co2+ [cytosol] ⇌ Co2+ [extracellular space]
   Genes: ICG_RS17485 or WP_002094422.1 or ICG_RS07365

59. Crotono-betaine ABC transport
   ATP [cytosol] + crotonobetaine [extracellular space] + H2O [cytosol] → ADP [cytosol] + crotonobetaine [cytosol] + H+ [cytosol] + phosphate [cytosol]
   Genes: (ICG_RS16485 or ICG_RS14160) and (ICG_RS16480 or ICG_RS14155) and (ICG_RS14165 or ICG_RS16480)

60. L-cysteine transport via ABC system, EC 3.6.3.21
   ATP [cytosol] + L-cysteine [extracellular space] + H2O [cytosol] → ADP [cytosol] + L-cysteine [cytosol] + H+ [cytosol] + phosphate [cytosol]
   Genes: 1053172.3.2135_19.peg

61. D-Alanine Transport via Proton Symport
   D-alanine [extracellular space] + H+ [extracellular space] ⇌ D-alanine [cytosol] + H+ [cytosol]
   Genes: ICG_RS23805 or (unknown gene and ICG_RS23805)

62. Dextrin uptake via ABC transporter
   ATP [cytosol] + Dextrin [extracellular space] + H2O [cytosol] → ADP [cytosol] + Dextrin [cytosol] + H+ [cytosol] + phosphate [cytosol]

63. Gemcitabine (2,2-difluorodeoxycytidine) Purine nucleoside ABC transporter
   ATP [cytosol] + Gemcitabine [extracellular space] + H2O [cytosol] → ADP [cytosol] + Gemcitabine [cytosol] + H+ [cytosol] + phosphate [cytosol]

64. 2,2-Difluorodeoxyuridine export
   2,2-Difluorodeoxyuridine [cytosol] → 2,2-Difluorodeoxyuridine [extracellular space]

65. Deoxyribose transport via ABC system
   ATP [cytosol] + 2-deoxy-D-ribose [extracellular space] + H2O [cytosol] → ADP [cytosol] + 2-deoxy-D-ribose [cytosol] + H+ [cytosol] + phosphate [cytosol]
   Genes: (ICG_RS23925 or ICG_RS23465) and ICG_RS23915 and ICG_RS23930 and (ICG_RS23920 or ICG_RS23470)

66. d_Serine transport via proton symport
   H+ [extracellular space] + D-serine [extracellular space] ⇌ H+ [cytosol] + D-serine [cytosol]
   Genes: ICG_RS23805

67. D-Lactate Transport via Proton Symport
   H+ [extracellular space] + D-lactate [extracellular space] ⇌ H+ [cytosol] + D-lactate [cytosol]

68. ethanesulfonate transport via ABC system
   ATP [cytosol] + ethanesulfonate [extracellular space] + H2O [cytosol] → ADP [cytosol] + ethanesulfonate [cytosol] + H+ [cytosol] + phosphate [cytosol]
   Genes: ICG_RS13520 and ICG_RS13515 and ICG_RS13510

69. ethanol reversible transport via proton symport
   Ethanol [extracellular space] + H+ [extracellular space] ⇌ Ethanol [cytosol] + H+ [cytosol]

70. 5-fluorocytosine transport via Faciliated Diffusion
   5-Fluorocytosine [extracellular space] ⇌ 5-Fluorocytosine [cytosol]
   Genes: 1053172.3.1064.peg

71. iron (II) transport via ABC system
   ATP [cytosol] + Fe2+ [extracellular space] + H2O [cytosol] → ADP [cytosol] + Fe2+ [cytosol] + H+ [cytosol] + phosphate [cytosol]
   Genes: ICG_RS23710 or ICG_RS03770 or ICG_RS23705

72. iron (III) transport via ABC system, EC 3.6.3.30
   ATP [cytosol] + Fe3+ [extracellular space] + H2O [cytosol] → ADP [cytosol] + Fe3+ [cytosol] + H+ [cytosol] + phosphate [cytosol]

73. Ferrichrome transport via ABC module
   ATP [cytosol] + Ferrichrome [extracellular space] + H2O [cytosol] → ADP [cytosol] + Ferrichrome [cytosol] + H+ [cytosol] + phosphate [cytosol]
   Genes: unknown genes and (ICG_RS25290 or ICG_RS10870 or ICG_RS00920) and unknown gene

74. iron (III) dicitrate transport via ABC system
   ATP [cytosol] + 2 Citrate [extracellular space] + Fe3+ [extracellular space] + H2O [cytosol] → ADP [cytosol] + 2 Citrate [cytosol] + Fe3+ [cytosol] + H+ [cytosol] + phosphate [cytosol]
   Genes: ICG_RS16600 or ICG_RS10875

75. Folate Transport by ABCa11
   ATP [cytosol] + Folate [cytosol] + H2O [cytosol] → ADP [cytosol] + Folate [extracellular space] + H+ [cytosol] + phosphate [cytosol]
   Genes: 1053172.3.5352_26.peg or 1053172.3.5353_27.peg or 1053172.3.5354_27.peg

76. formate transport in via proton symport
   Formate [extracellular space] + H+ [extracellular space] ⇌ Formate [cytosol] + H+ [cytosol]
   Genes: ICG_RS09465 or ICG_RS19070

77. D-fructose transport via PEP:Pyr PTS
   D-Fructose [extracellular space] + Phosphoenolpyruvate [cytosol] → D-Fructose 1-phosphate [cytosol] + Pyruvate [cytosol]
   Genes: ICG_RS09515 and unknown gene and ICG_RS09515 and ICG_RS09515 and ICG_RS07550

78. Transport of D-Fructose via Uniport
   D-Fructose [extracellular space] ⇌ D-Fructose [cytosol]

79. Galactitol transport via PEP:Pyr PTS
   galactitol [extracellular space] + Phosphoenolpyruvate [cytosol] → Galactitol 1-phosphate [cytosol] + Pyruvate [cytosol]
   Genes: unknown genes and ICG_RS07550 and unknown gene

80. D-glucosamine transport via PEP:Pyr PTS
   D-Glucosamine [extracellular space] + Phosphoenolpyruvate [cytosol] → D-Glucosamine 6-phosphate [cytosol] + Pyruvate [cytosol]
   Genes: ICG_RS07550 and unknown gene

81. gbbtn[c] ABC transport
   ATP [cytosol] + gamma-butyrobetaine [extracellular space] + H2O [cytosol] → ADP [cytosol] + gamma-butyrobetaine [cytosol] + H+ [cytosol] + phosphate [cytosol]
   Genes: (ICG_RS16480 or ICG_RS14155) and (ICG_RS16485 or ICG_RS14160) and (ICG_RS14165 or ICG_RS16480)

82. D-gluconate transport via proton symport, reversible
   D-gluconate [extracellular space] + H+ [extracellular space] ⇌ D-gluconate [cytosol] + H+ [cytosol]
   Genes: ICG_RS16510

83. D-glucose transport via ABC system, EC 3.6.3.17
   ATP [cytosol] + D-glucose [extracellular space] + H2O [cytosol] → ADP [cytosol] + D-glucose [cytosol] + H+ [cytosol] + phosphate [cytosol]
   Genes: ICG_RS13060

84. D-glucose transport via PEP:Pyr PTS
   D-glucose [extracellular space] + Phosphoenolpyruvate [cytosol] → D-Glucose 6-phosphate [cytosol] + Pyruvate [cytosol]
   Genes: (ICG_RS01205 and unknown genes or (ICG_RS01205 and unknown gene and ICG_RS07550 and unknown genes or (ICG_RS25140 and ICG_RS25140)

85. L-glutamate transport via proton symport, reversible
   L-glutamate [extracellular space] + H+ [extracellular space] ⇌ L-glutamate [cytosol] + H+ [cytosol]
   Genes: ICG_RS20290 or (ICG_RS20080 or ICG_RS18615)

86. Glycyl-L-asparagine transport via ABC system
   ATP [cytosol] + Glycyl-L-asparagine [extracellular space] + H2O [cytosol] → ADP [cytosol] + Glycyl-L-asparagine [cytosol] + H+ [cytosol] + phosphate [cytosol]
   Genes: (ICG_RS25890 or ICG_RS22650 or ICG_RS21405 or ICG_RS26060) or (ICG_RS23195 or ICG_RS25900 or ICG_RS21415 or ICG_RS26070 or ICG_RS22660 or ICG_RS16525 or ICG_RS16015) or (ICG_RS26065 or ICG_RS21410 or ICG_RS22655 or ICG_RS23960 or ICG_RS25895) or (ICG_RS28750 or ICG_RS21395 or ICG_RS26055 or ICG_RS25910 or ICG_RS10410 or ICG_RS10405 or ICG_RS18290 or ICG_RS23980 or ICG_RS17530 or ICG_RS21425 or ICG_RS22670 or ICG_RS13685 or ICG_RS13870 or ICG_RS25915 or ICG_RS26045 or ICG_RS10415 or ICG_RS23010 or ICG_RS26040)

87. Glycyl-L-aspartate transport via ABC system
   ATP [cytosol] + Glycyl-L-aspartate [extracellular space] + H2O [cytosol] → ADP [cytosol] + Glycyl-L-aspartate [cytosol] + H+ [cytosol] + phosphate [cytosol]
   Genes: (ICG_RS25890 or ICG_RS22650 or ICG_RS21405 or ICG_RS26060) or (ICG_RS26070 or ICG_RS21415 or ICG_RS22660 or ICG_RS16015 or ICG_RS16525 or ICG_RS23195 or ICG_RS25900) or (ICG_RS25895 or ICG_RS23960 or ICG_RS22655 or ICG_RS21410 or ICG_RS26065) or (ICG_RS28750 or ICG_RS21395 or ICG_RS26055 or ICG_RS10410 or ICG_RS25910 or ICG_RS10405 or ICG_RS23980 or ICG_RS18290 or ICG_RS17530 or ICG_RS21425 or ICG_RS13685 or ICG_RS22670 or ICG_RS13870 or ICG_RS25915 or ICG_RS26045 or ICG_RS10415 or ICG_RS23010 or ICG_RS26040)

88. Glycine betaine transport via ABC system
   ATP [cytosol] + glycine betaine [extracellular space] + H2O [cytosol] → ADP [cytosol] + glycine betaine [cytosol] + H+ [cytosol] + phosphate [cytosol]
   Genes: ((ICG_RS16480 or ICG_RS14165) and (ICG_RS16480 or ICG_RS14155) and (ICG_RS16485 or ICG_RS14160)) or (ICG_RS14160 or ICG_RS16485)

89. Glycine betaine transport via proton symport, reversible
   glycine betaine [extracellular space] + H+ [extracellular space] ⇌ glycine betaine [cytosol] + H+ [cytosol]
   Genes: ICG_RS01795 or ICG_RS24505

90. sn-Glycerol 3-phosphate transport via ABC system, EC 3.6.3.20
   ATP [cytosol] + Glycerol 3-phosphate [extracellular space] + H2O [cytosol] → ADP [cytosol] + Glycerol 3-phosphate [cytosol] + H+ [cytosol] + phosphate [cytosol]
   Genes: ICG_RS24445 or (ICG_RS13045 or ICG_RS24430) or (ICG_RS13040 or ICG_RS24435) or ICG_RS24440

91. glycerol-3-phosphate transport in via proton symport irreversible
   Glycerol 3-phosphate [extracellular space] + H+ [extracellular space] → Glycerol 3-phosphate [cytosol] + H+ [cytosol]
   Genes: ICG_RS23955 or WP_000466393.1

92. Gly-Cys ABC transporter
   ATP [cytosol] + Gly-Cys [extracellular space] + H2O [cytosol] → ADP [cytosol] + Gly-Cys [cytosol] + H+ [cytosol] + phosphate [cytosol]
   Genes: (ICG_RS22650 or ICG_RS25890 or ICG_RS26060 or ICG_RS21405) or (ICG_RS23195 or ICG_RS25900 or ICG_RS26070 or ICG_RS21415 or ICG_RS22660 or ICG_RS16015 or ICG_RS16525) or (ICG_RS25895 or ICG_RS23960 or ICG_RS22655 or ICG_RS21410 or ICG_RS26065) or (ICG_RS21425 or ICG_RS17530 or ICG_RS18290 or ICG_RS23980 or ICG_RS10405 or ICG_RS26040 or ICG_RS23010 or ICG_RS10415 or ICG_RS26045 or ICG_RS25915 or ICG_RS13870 or ICG_RS13685 or ICG_RS22670 or ICG_RS26055 or ICG_RS21395 or ICG_RS28750 or ICG_RS25910 or ICG_RS10410)

93. Glycerol Transport via Channel
   Glycerol [cytosol] ⇌ Glycerol [extracellular space]
   Genes: ICG_RS22095

94. Glycyl-L-glutamine transport via ABC system
   ATP [cytosol] + Glycyl-L-glutamine [extracellular space] + H2O [cytosol] → ADP [cytosol] + Glycyl-L-glutamine [cytosol] + H+ [cytosol] + phosphate [cytosol]
   Genes: (ICG_RS26060 or ICG_RS21405 or ICG_RS22650 or ICG_RS25890) or (ICG_RS25900 or ICG_RS23195 or ICG_RS16525 or ICG_RS22660 or ICG_RS16015 or ICG_RS21415 or ICG_RS26070) or (ICG_RS22655 or ICG_RS21410 or ICG_RS26065 or ICG_RS25895 or ICG_RS23960) or (ICG_RS23010 or ICG_RS10415 or ICG_RS26040 or ICG_RS13870 or ICG_RS22670 or ICG_RS13685 or ICG_RS26045 or ICG_RS25915 or ICG_RS17530 or ICG_RS21425 or ICG_RS23980 or ICG_RS18290 or ICG_RS10405 or ICG_RS10410 or ICG_RS25910 or ICG_RS21395 or ICG_RS26055 or ICG_RS28750)

95. Glycyl-L-glutamate transport via ABC system
   ATP [cytosol] + Glycyl-L-glutamate [extracellular space] + H2O [cytosol] → ADP [cytosol] + Glycyl-L-glutamate [cytosol] + H+ [cytosol] + phosphate [cytosol]
   Genes: (ICG_RS22650 or ICG_RS25890 or ICG_RS26060 or ICG_RS21405) or (ICG_RS26070 or ICG_RS21415 or ICG_RS16015 or ICG_RS22660 or ICG_RS16525 or ICG_RS23195 or ICG_RS25900) or (ICG_RS22655 or ICG_RS26065 or ICG_RS21410 or ICG_RS23960 or ICG_RS25895) or (ICG_RS26055 or ICG_RS21395 or ICG_RS28750 or ICG_RS25910 or ICG_RS10410 or ICG_RS21425 or ICG_RS17530 or ICG_RS23980 or ICG_RS18290 or ICG_RS10405 or ICG_RS26040 or ICG_RS23010 or ICG_RS10415 or ICG_RS26045 or ICG_RS25915 or ICG_RS13870 or ICG_RS13685 or ICG_RS22670)

Subsystem: Transport, extracellular